One subsystem of GCA_010120595.1 (dienerlab/2026_strain_course), a genome-scale metabolic model of an organism or community that the file does not name: 6 reactions and 1 gene.

- ATP + NAD → H+ + ADP + NADP in the cytosol. ATP:NAD+ 2'-phosphotransferase (EC 2.7.1.23), encoded by CP038020_1_2016. KEGG R00104; MetaNetX MNXR101882.
- NAD + GTP → H+ + NADP + GDP in the cytosol. NAD kinase (GTP) (EC 2.7.1.23), encoded by CP038020_1_2016.
- NAD + dATP → H+ + NADP + dADP in the cytosol. NAD kinase (dATP) (EC 2.7.1.23), encoded by CP038020_1_2016.
- NAD + dGTP → H+ + NADP + dGDP in the cytosol. NAD kinase (dGTP) (EC 2.7.1.23), encoded by CP038020_1_2016.
- NAD + dCTP → H+ + NADP + dCDP in the cytosol. NAD kinase (dCTP) (EC 2.7.1.23), encoded by CP038020_1_2016.
- NAD + TTP → H+ + NADP + dTDP in the cytosol. NAD kinase (dTTP) (EC 2.7.1.23), encoded by CP038020_1_2016.

Subsystem: PWY-8148